One subsystem of P2_F2 (Mvgnu/glyclact), a genome-scale metabolic model of an organism or community that the file does not name: 6 reactions and 3 genes.
The model file names no subsystems; reactions are grouped by the subsystem or pathway that their identifiers have in BiGG, VMH, KEGG or MetaCyc, so a group may be only a fragment of its pathway.

reaction | equation | compartment | EC | gene rule | PMID
Adenosine 5'-phosphosulfate reductase; | Adenosine 5'-phosphosulfate + Reduced thioredoxin → AMP + 2 H+ + Sulfite + Oxidized thioredoxin | cytosol | 1.8.4.10 | GBIGEBHN_01873 | -
Thiosulfate Reductase | Oxidized glutathione + Hydrogen sulfide + Sulfite → 2 Reduced glutathione + Thiosulfate | cytosol | 2.8.1.3 | - | -
FMNH2 dependent monooxygenase  pentanesulfonate | Reduced FMN + O2 + Pentanesulfonate → FMN C17H19N4O9P + H2O + H+ + Pentanal + Sulfite | cytosol | - | GBIGEBHN_01079 | -
FMNH2 dependent dimethylsulfone monooxygenase | Dimethyl sulfone + 2 Reduced FMN + 2 O2 → Formaldehyde + 2 FMN C17H19N4O9P + 2 H2O + 5 H+ + Methanesulfonate | cytosol | - | GBIGEBHN_02282 | -
FMNH2 dependent monooxygenase | Reduced FMN + O2 + Taurine → Aminoacetaldehyde + FMN C17H19N4O9P + H2O + H+ + Sulfite | cytosol | - | GBIGEBHN_01079 | -
Aminoacetaldehyde oxidation | Aminoacetaldehyde + H2O + NAD+ ⇌ Glycine + 2 H+ + NADH | cytosol | - | - | -

Subsystem: Sulfur metabolism